Populus_trichocarpa_SEED_model (dengxiao01/model_contorl): genome-scale metabolic model of Populus trichocarpa
File Ptrichocarpa-v3.0.sbml in the GitHub repository dengxiao01/model_contorl.

The model has 1121 reactions, 1179 metabolites and 957 genes. Metabolites by compartment: stroma_0 349, cytosol_0 331, mitochondria_0 185, peroxisome_0 118, endoplasmic_Reticulum_0 62, nucleus_0 54, extracellular_0 30, vacuole_0 24, Golgi_0 13, cell_Wall_0 12, mitochondria_IMMem_0 1.
The model file names no subsystems; reactions are grouped by the subsystem or pathway that their identifiers have in BiGG, VMH, KEGG or MetaCyc, so a group may be only a fragment of its pathway.

Subsystems (reactions, genes):
- Transport: 248, 54
- Reactions with no subsystem: 59, 52
- Pyrimidine metabolism: 59, 35
- Purine metabolism: 46, 38
- Glycolysis / Gluconeogenesis: 45, 117
- Phenylpropanoid biosynthesis: 32, 36
- Cysteine and methionine metabolism: 25, 47
- Arginine and proline metabolism: 25, 15
- Fatty acid biosynthesis: 25, 30
- Glycine, serine and threonine metabolism: 24, 32
- Terpenoid backbone biosynthesis: 24, 28
- Nicotinate and nicotinamide metabolism: 22, 19
- Alanine, aspartate and glutamate metabolism: 21, 32
- Ubiquinone and other terpenoid-quinone biosynthesis: 21, 22
- Phenylalanine, tyrosine and tryptophan biosynthesis: 18, 32
- Exchange and demand reactions: 18, 0
- Pentose phosphate pathway: 17, 29
- Citrate cycle (TCA cycle): 16, 31
- Glyoxylate and dicarboxylate metabolism: 15, 21
- Riboflavin metabolism: 15, 10
- Vitamin B6 metabolism: 14, 2
- One carbon pool by folate: 14, 15
- Folate biosynthesis: 14, 5
- superpathway of fatty acid biosynthesis II (plant): 12, 15
- Thiamine metabolism: 11, 12
- Starch and sucrose metabolism: 10, 32
- Histidine metabolism: 10, 11
- Pantothenate and CoA biosynthesis: 9, 9
- long-chain fatty acid activation: 9, 9
- Valine, leucine and isoleucine degradation: 9, 1
- Valine, leucine and isoleucine biosynthesis: 8, 10
- Carbon fixation in photosynthetic organisms: 7, 14
- Glutathione metabolism: 7, 5
- Phenylalanine metabolism: 7, 19
- Pyruvate metabolism: 6, 11
- suberin monomers biosynthesis: 6, 7
- C4 photosynthetic carbon assimilation cycle, NADP-ME type: 6, 0
- Cutin, suberine and wax biosynthesis: 6, 3
- fatty acid elongation -- saturated: 6, 4
- (aminomethyl)phosphonate degradation: 5, 12
- Lysine biosynthesis: 5, 10
- oleate biosynthesis I (plants): 5, 18
- oxygenic photosynthesis: 5, 62
- superpathway of acetyl-CoA biosynthesis: 5, 9
- Pentose and glucuronate interconversions: 4, 9
- Sulfur metabolism: 4, 3
- Flavonoid biosynthesis: 4, 9
- C4 photosynthetic carbon assimilation cycle, NAD-ME type: 4, 0
- 2-oxoisovalerate decarboxylation to isobutanoyl-CoA: 4, 6
- ubiquinol-9 biosynthesis (prokaryotic): 4, 2
- superpathway of branched chain amino acid biosynthesis: 4, 5
- NAD/NADH phosphorylation and dephosphorylation: 3, 4
- Nitrogen metabolism: 3, 2
- Cyanoamino acid metabolism: 3, 3
- Biotin metabolism: 3, 2
- ophiobolin F biosynthesis: 3, 2
- octane oxidation: 3, 9
- fatty acid salvage: 3, 9
- heterolactic fermentation: 3, 6
- phytyl diphosphate biosynthesis: 3, 4
- cis-vaccenate biosynthesis: 3, 11
- 2-oxoglutarate decarboxylation to succinyl-CoA: 3, 6
- L-methionine biosynthesis I: 3, 3
- ubiquinol-9 biosynthesis (eukaryotic): 3, 2
- chlorophyll a biosynthesis II: 3, 4
- monolignol glucosides biosynthesis: 3, 0
- gamma-linolenate biosynthesis II (animals): 3, 9
- molybdenum cofactor biosynthesis: 3, 2
- thioredoxin pathway: 3, 3
- C4 photosynthetic carbon assimilation cycle, PEPCK type: 3, 0
- itaconate biosynthesis I: 3, 0
- Fatty Acid Degradation: 2, 5
- Glycerophospholipid metabolism: 2, 5
- Amino sugar and nucleotide sugar metabolism: 2, 5
- Galactose metabolism: 2, 7
- Ascorbate and aldarate metabolism: 2, 2
- Fructose and mannose metabolism: 2, 5
- biotin biosynthesis I: 2, 4
- superpathway of purine nucleotides de novo biosynthesis II: 2, 6
- pyrimidine deoxyribonucleotides de novo biosynthesis III: 2, 6
- L-methionine biosynthesis II (plants): 2, 1
- superpathway of ammonia assimilation (plants): 2, 0
- pyridoxal 5'-phosphate biosynthesis II: 2, 3
- phylloquinol biosynthesis: 2, 1
- cutin biosynthesis: 2, 2
- thiazole biosynthesis III (eukaryotes): 2, 3
- assimilatory sulfate reduction II: 2, 0
- ribose phosphorylation: 2, 1
- sucrose degradation II (sucrose synthase): 2, 6
- pyruvate fermentation to ethanol II: 1, 6
- superpathway of chorismate metabolism: 1, 1
- S-methyl-L-methionine cycle: 1, 1
- Fatty acid elongation: 1, 1
- N-glucosylnicotinate metabolism: 1, 0
- Synthesis and degradation of ketone bodies: 1, 1
- Tyrosine metabolism: 1, 1
- L-lysine biosynthesis I: 1, 2
- beta-Alanine metabolism: 1, 1
- ATP biosynthesis: 1, 6
- superpathway of histidine, purine, and pyrimidine biosynthesis: 1, 2
- sporopollenin precursors biosynthesis: 1, 1
- Biosynthesis of unsaturated fatty acids: 1, 1
- glycerol-3-phosphate to cytochrome bo oxidase electron transfer: 1, 1
- L-methionine salvage from L-homocysteine: 1, 5
- aerobic respiration I (cytochrome c): 1, 5
- superpathway of cytosolic glycolysis (plants), pyruvate dehydrogenase and TCA cycle: 1, 6
- nitrate reduction II (assimilatory): 1, 1
- mannitol degradation II: 1, 4
- mixed acid fermentation: 1, 3
- plastoquinol-9 biosynthesis I: 1, 3
- UDP-beta-L-arabinose biosynthesis II (from beta-L-arabinose): 1, 3
- luteolin biosynthesis: 1, 1
- pyridine nucleotide cycling (plants): 1, 2
- methylerythritol phosphate pathway II: 1, 1
- 5'-deoxyadenosine degradation I: 1, 0

Biomass reaction Plant Leaf Core auto biomass: 30 H2O [cytosol_0] + 30.027 ATP [cytosol_0] + 0.0003 NAD [cytosol_0] + 0.00015 NADH [cytosol_0] + 0.0001 NADPH [cytosol_0] + 0.00013 NADP [cytosol_0] + 0.000136 CoA [cytosol_0] + 0.0001 FAD [cytosol_0] + 0.0001 Pyridoxal phosphate [cytosol_0] + 0.000543 S-Adenosyl-L-methionine [cytosol_0] + 0.13 L-Glutamate [cytosol_0] + 0.0757 Oxaloacetate [cytosol_0] + 0.15 Glycine [cytosol_0] + 0.161 L-Alanine [cytosol_0] + 0.026 GTP [cytosol_0] + 0.096 L-Lysine [cytosol_0] + 0.098 L-Aspartate [cytosol_0] + 0.0001 FMN [cytosol_0] + 0.11 L-Arginine [cytosol_0] + 0.026 CTP [cytosol_0] + 0.071 L-Glutamine [cytosol_0] + 0.1 L-Serine [cytosol_0] + 0.0001 TPP [cytosol_0] + 0.049 L-Methionine [cytosol_0] + 0.027 UTP [cytosol_0] + 0.024 L-Tryptophan [cytosol_0] + 0.074 L-Phenylalanine [cytosol_0] + 0.049 L-Tyrosine [cytosol_0] + 0.13 Glycerol-3-phosphate [cytosol_0] + 0.029 L-Cysteine [cytosol_0] + 0.0001 Tetrahydrofolate [cytosol_0] + 0.21 Cl- [cytosol_0] + 0.0001 BIOT [cytosol_0] + 0.172 L-Leucine [cytosol_0] + 0.03 dATP [cytosol_0] + 0.038 L-Histidine [cytosol_0] + 0.0001 5-10-Methylenetetrahydrofolate [cytosol_0] + 0.096 L-Proline [cytosol_0] + 0.037 L-Malate [cytosol_0] + 0.056 L-Asparagine [cytosol_0] + 0.013 Citrate [cytosol_0] + 0.127 L-Valine [cytosol_0] + 0.039 L-Lactate [cytosol_0] + 0.096 L-Threonine [cytosol_0] + 0.766 UDP-xylose [cytosol_0] + 0.0001 10-Formyltetrahydrofolate [cytosol_0] + 0.307 K+ [cytosol_0] + 0.329 Palmitate [cytosol_0] + 0.026 dGTP [cytosol_0] + 0.083 L-Isoleucine [cytosol_0] + 0.086 cis-Aconitate [cytosol_0] + 0.0001 5-Methyltetrahydrofolate [cytosol_0] + 0.0001 5-10-Methenyltetrahydrofolate [cytosol_0] + 0.026 dCTP [cytosol_0] + 0.03 TTP [cytosol_0] + 0.015 Oleate [cytosol_0] + 0.55 4-Coumarate [cytosol_0] + 0.001 Phosphopantetheine [cytosol_0] + 0.076 Ferulate [cytosol_0] + 0.011 ocdca [cytosol_0] + 0.0001 5-Formyltetrahydrofolate [cytosol_0] + 0.000975 Phytonadiol [stroma_0] + 0.0377 beta-D-Ribofuranose [cytosol_0] + 0.000155 Plastoquinol-9 [cytosol_0] + 1.59 ALPHA-D-GLUCOSE [cytosol_0] + 0.0001 2,3-dimethoxy-5-methyl-6-[(2E,6E,10E,14E,18E,22E,26E,30E)-3,7,11,15,19,23,27,31,35-nonamethylhexatriaconta-2,6,10,14,18,22,26,30,34-nonaen-1-yl]benzene-1,4-diol [cytosol_0] + 0.2271 FRUCTOSE [cytosol_0] => 30 ADP [cytosol_0] + 30 Phosphate [cytosol_0] + 0.218 PPi [cytosol_0] + 0.766 UDP [cytosol_0] + 30 H+ [cytosol_0] + Biomass [cytosol_0]

Biomass reaction Plant Leaf auto biomass: 30 H2O [cytosol_0] + 30.027 ATP [cytosol_0] + 0.0003 NAD [cytosol_0] + 0.00015 NADH [cytosol_0] + 0.0001 NADPH [cytosol_0] + 0.00013 NADP [cytosol_0] + 0.000136 CoA [cytosol_0] + 0.0001 FAD [cytosol_0] + 0.0001 Pyridoxal phosphate [cytosol_0] + 0.000543 S-Adenosyl-L-methionine [cytosol_0] + 0.13 L-Glutamate [cytosol_0] + 0.0757 Oxaloacetate [cytosol_0] + 0.15 Glycine [cytosol_0] + 0.161 L-Alanine [cytosol_0] + 0.026 GTP [cytosol_0] + 0.096 L-Lysine [cytosol_0] + 0.098 L-Aspartate [cytosol_0] + 0.0001 FMN [cytosol_0] + 0.11 L-Arginine [cytosol_0] + 0.026 CTP [cytosol_0] + 0.071 L-Glutamine [cytosol_0] + 0.1 L-Serine [cytosol_0] + 0.0001 TPP [cytosol_0] + 0.0066 L-Ascorbate [cytosol_0] + 0.049 L-Methionine [cytosol_0] + 0.027 UTP [cytosol_0] + 0.024 L-Tryptophan [cytosol_0] + 0.074 L-Phenylalanine [cytosol_0] + 0.049 L-Tyrosine [cytosol_0] + 0.13 Glycerol-3-phosphate [cytosol_0] + 0.029 L-Cysteine [cytosol_0] + 0.0001 Tetrahydrofolate [cytosol_0] + 0.21 Cl- [cytosol_0] + 0.0001 BIOT [cytosol_0] + 0.172 L-Leucine [cytosol_0] + 0.03 dATP [cytosol_0] + 0.038 L-Histidine [cytosol_0] + 0.0001 5-10-Methylenetetrahydrofolate [cytosol_0] + 0.096 L-Proline [cytosol_0] + 0.037 L-Malate [cytosol_0] + 0.056 L-Asparagine [cytosol_0] + 0.013 Citrate [cytosol_0] + 0.127 L-Valine [cytosol_0] + 0.039 L-Lactate [cytosol_0] + 0.096 L-Threonine [cytosol_0] + 0.766 UDP-xylose [cytosol_0] + 0.0001 10-Formyltetrahydrofolate [cytosol_0] + 0.307 K+ [cytosol_0] + 0.329 Palmitate [cytosol_0] + 0.026 dGTP [cytosol_0] + 0.083 L-Isoleucine [cytosol_0] + 0.086 cis-Aconitate [cytosol_0] + 0.0001 5-Methyltetrahydrofolate [cytosol_0] + 0.0001 5-10-Methenyltetrahydrofolate [cytosol_0] + 0.026 dCTP [cytosol_0] + 0.03 TTP [cytosol_0] + 0.015 Oleate [cytosol_0] + 0.55 4-Coumarate [cytosol_0] + 0.001 Phosphopantetheine [cytosol_0] + 0.076 Ferulate [cytosol_0] + 0.011 ocdca [cytosol_0] + 0.0026 beta-Carotene [cytosol_0] + 0.00033 Vitamin E [cytosol_0] + 0.0001 5-Formyltetrahydrofolate [cytosol_0] + 0.000975 Phytonadiol [stroma_0] + 0.0377 beta-D-Ribofuranose [cytosol_0] + 0.000155 Plastoquinol-9 [cytosol_0] + 1.59 ALPHA-D-GLUCOSE [cytosol_0] + 0.0001 2,3-dimethoxy-5-methyl-6-[(2E,6E,10E,14E,18E,22E,26E,30E)-3,7,11,15,19,23,27,31,35-nonamethylhexatriaconta-2,6,10,14,18,22,26,30,34-nonaen-1-yl]benzene-1,4-diol [cytosol_0] + 0.2271 FRUCTOSE [cytosol_0] => 30 ADP [cytosol_0] + 30 Phosphate [cytosol_0] + 0.218 PPi [cytosol_0] + 0.766 UDP [cytosol_0] + 30 H+ [cytosol_0] + Biomass [cytosol_0]